1283.980 (emmamglass/PATHGENN): Phenylalanine metabolism
Organism: Staphylococcus haemolyticus
10 reactions and 18 genes.
The model file names no subsystems; reactions are grouped by the subsystem or pathway that their identifiers have in BiGG, VMH, KEGG or MetaCyc, so a group may be only a fragment of its pathway.
Gene identifiers with a prefix, such as dex:HWD60_13890, appear to be sequence matches in KEGG and can belong to other species.

reaction | equation | compartment | EC | gene rule | PMID
2,3-Dehydroadipyl-Coa Hydratase | (3S)-3-Hydroxyadipyl-CoA <-> 5-Carboxy-2-pentenoyl-CoA + H2O | cytosol | 4.2.1.17 | dex:HWD60_13890 | -
2-oxopent-4-enoate hydratase | Oxopent-4-enoate + H2O <-> 4-Hydroxy-2-oxovalerate | cytosol | 4.2.1.80 | ebw:BWG_0239 or shh:ShL2_02366 | -
Caffeoyl-CoA O-methyltransferase | Caffeoyl-CoA + S-Adenosyl-L-methionine <-> Feruloyl-CoA + S-Adenosyl-homocysteine + H+ | cytosol | 2.1.1.104 | bce:BC4378 | -
N-Benzoylglycine amidohydrolase | Hippurate + H2O <-> Benzoate + Glycine | cytosol | 3.5.1.32 | cjj:CJJ81176_1004 or bapi:BBC0122_000760 or ngg:RG540_CH38170 or aak:AA2016_6286 | -
2-phenylacetamide amidohydrolase | 2-Phenylacetamide + H2O + H+ <-> PACT + NH3 | cytosol | 3.5.1.4 | lagg:B0E33_10030 or vei:Veis_0353 | -
Phenylacetate-Coa Ligase | ATP + CoA + PACT -> Phenylacetyl-CoA + PPi + AMP + 2 H+ | cytosol | 6.2.1.30 | dwd:DSCW_47150 or dalk:DSCA_28400 or dba:Dbac_1405 | -
phenylacetyl-CoA:quinone oxidoreductase | 2 Chinone + H2O + Phenylacetyl-CoA <-> Phenylglyoxylyl-CoA + 2 Quinol | cytosol | 1.17.5.1 | shd:SUTH_01621 | -
phenylglyoxylyl-CoA hydrolase | H2O + Phenylglyoxylyl-CoA -> Benzoylformate + CoA + H+ | cytosol | 3.1.2.25 | shd:SUTH_01621 | -
D-Phenylalanine:2-oxoglutarate aminotransferase | D-Phenylalanine + 2-Oxoglutarate <-> Phenylpyruvate + D-Glutamate | cytosol | 2.6.1.21 | sha:SH1172 | -
Phenylalanine Transaminase | L-Glutamate + Phenylpyruvate <-> L-Phenylalanine + 2-Oxoglutarate | cytosol | 2.6.1.1, 2.6.1.5, 2.6.1.57 | shh:ShL2_02020 or got:AXE85_04365 or mdv:C5Q96_00430 | -